Plant polysaccharide degradation in Streptococcus agalactiae GB00909
Subsystem of AGORA2 Streptococcus agalactiae GB00909, a genome-scale metabolic model of Streptococcus agalactiae GB00909, version 2.01. It holds 5 reactions and 4 genes.

- Apigenin 7-O-beta-D-glucoside + UDP-apiose ⇌ Apigenin 7-O-[beta-D-apiosyl-(1->2)-beta-D-glucoside] + H+ + UDP in the cytosol. UDP-apiose:apigenin 7-O-beta-D-glucoside 2-O-beta-D-apiofuranosyltransferase, encoded by SAG0355_RS112345.
- Digalacturonate + H2O ⇌ 2 D-Galacturonate in the cytosol. Digalacturonate hydrolase, encoded by SAG0355_RS117965.
- H2O + Melibiose → D-Galactose + D-glucose in the cytosol. a-galactosidase (melibiose) (EC 3.2.1.22), encoded by WP_001122130.1 or SAG0355_RS117200. MetaNetX MNXR93706.
- H2O + Stachyose ⇌ D-Galactose + Raffinose in the cytosol. a-galactosidase (stachyose) (EC 3.2.1.22), encoded by SAG0355_RS117200 or WP_001122130.1. MetaNetX MNXR35877.
- H2O + Raffinose → D-Galactose + Sucrose in the cytosol. Raffinose galactohydrolase (EC 3.2.1.22), encoded by WP_001122130.1 or SAG0355_RS117200. MetaNetX MNXR32322.